One subsystem of 861.5 (emmamglass/Bacterial_Pathogens_GENRE_Database), a genome-scale metabolic model of Fusobacterium ulcerans: 7 reactions and 7 genes.
The model file names no subsystems; reactions are grouped by the subsystem or pathway that their identifiers have in BiGG, VMH, KEGG or MetaCyc, so a group may be only a fragment of its pathway.
Gene identifiers with a prefix, such as ful:C4N20_15455, appear to be sequence matches in KEGG and can belong to other species.

- L-Lysine <=> L-beta-Lysine in the cytosol. L-Lysine 2,3-aminomutase (EC 5.4.3.2), encoded by ful:C4N20_15455.
- L-beta-Lysine <=> (3S,5S)-3,5-Diaminocaproate in the cytosol. (3S)-3,6-Diaminohexanoate 5,6-aminomutase (EC 5.4.3.3), encoded by ful:C4N20_15440 or ful:C4N20_15435.
- H2O + NAD + (3S,5S)-3,5-Diaminocaproate <=> (S)-5-Amino-3-oxohexanoate + NADH + NH3 + H+ in the cytosol. L-erythro-3,5-diaminohexanoate:NAD+ oxidoreductase (deaminating) (EC 1.4.1.11), encoded by ful:C4N20_15460.
- Acetyl-CoA + (S)-5-Amino-3-oxohexanoate <=> Acetoacetate + L-3-Aminobutyryl-CoA in the cytosol. rxn40325_c, no gene assigned.
- Butyryl-CoA + Acetoacetate <=> Butyrate + Acetoacetyl-CoA in the cytosol. Butanoyl-CoA:acetoacetate CoA-transferase (EC 2.8.3.9), encoded by fva:FV113G1_05330 or ful:C4N20_03645.
- L-3-Aminobutyryl-CoA => NH3 + Crotonyl-CoA in the cytosol. L-3-Aminobutyryl-CoA ammonia-lyase (EC 4.3.1.14), encoded by ful:C4N20_15470.
- D-Lysine <=> 2,5-Diaminohexanoate in the cytosol. D-2,6-Diaminohexanoic acid 5,6-aminomutase (EC 5.4.3.4), encoded by ful:C4N20_15440 or ful:C4N20_15435.

Subsystem: Lysine degradation